A KEGG organism pathway
Organism: Micromonospora robiginosa (Prokaryotes > Bacteria > Actinomycetota > Micromonospora) (part 3 of 3)
Genes are placed on KEGG's reference pathway by orthology. The organism may not use every step.

[Further reactions]
L-Proline <=> (S)-1-Pyrroline-5-carboxylate. L-Proline + Quinone <=> (S)-1-Pyrroline-5-carboxylate + Hydroquinone (R01253, EC 1.5.5.2). Catalysed by proline dehydrogenase: H1D33_04220.
ATP + Glycerol <=> ADP + sn-Glycerol 3-phosphate (R00847, EC 2.7.1.30). Catalysed by glycerol kinase: glpK (H1D33_01835), H1D33_26320.
Links sn-Glycerol 3-phosphate and Glycerol. sn-Glycerol 3-phosphate + H2O <=> Glycerol + Orthophosphate (R00841, EC 3.1.3.21). Catalysed by glycerol-1-phosphatase: H1D33_18055.
Links D-Glyceraldehyde and D-Glycerate. D-Glyceraldehyde + NAD+ + H2O <=> D-Glycerate + NADH + H+ (R01752, EC 1.2.1.3). Catalysed by aldehyde dehydrogenase (NAD+): H1D33_10625, H1D33_17420.
CDP-diacylglycerol <=> Phosphatidylserine. CDP-diacylglycerol + L-Serine <=> CMP + Phosphatidylserine (R01800, EC 2.7.8.8). Catalysed by CDP-diacylglycerol---serine O-phosphatidyltransferase: H1D33_02470.
Phosphatidylserine <=> Phosphatidylethanolamine. Phosphatidylserine <=> Phosphatidylethanolamine + CO2 (R02055, EC 4.1.1.65). Catalysed by phosphatidylserine decarboxylase: H1D33_02465.
Phosphatidate <=> CDP-diacylglycerol. CTP + Phosphatidate <=> Diphosphate + CDP-diacylglycerol (R01799, EC 2.7.7.41). Catalysed by phosphatidate cytidylyltransferase: H1D33_13865.
Phosphatidate <=> 1-Acyl-sn-glycerol 3-phosphate. Phosphatidate + CoA <=> 1-Acyl-sn-glycerol 3-phosphate + Acyl-CoA (R02241, EC 2.3.1.51). Catalysed by 1-acyl-sn-glycerol-3-phosphate acyltransferase: H1D33_00160, H1D33_13460, H1D33_24840, H1D33_28280.
1,2-Diacyl-sn-glycerol <=> Phosphatidate. ATP + 1,2-Diacyl-sn-glycerol <=> ADP + Phosphatidate (R02240, EC 2.7.1.107). Catalysed by diacylglycerol kinase (ATP): H1D33_19920.
ADP <=> ATP. ATP + NDP <=> ADP + Nucleoside triphosphate (R00331, EC 2.7.4.6). Catalysed by nucleoside-diphosphate kinase: ndk (H1D33_00180).
L-Ornithine <=> L-Glutamate 5-semialdehyde. L-Ornithine + 2-Oxoglutarate <=> L-Glutamate 5-semialdehyde + L-Glutamate (R00667, EC 2.6.1.13). Catalysed by ornithine--oxo-acid transaminase: rocD (H1D33_01480).
L-Glutamate 5-semialdehyde <=> L-Glutamyl 5-phosphate. L-Glutamate 5-semialdehyde + Orthophosphate + NADP+ <=> L-Glutamyl 5-phosphate + NADPH + H+ (R03313, EC 1.2.1.41). Catalysed by glutamate-5-semialdehyde dehydrogenase: H1D33_03355.
N-Acetyl-L-glutamate 5-semialdehyde <=> N-Acetyl-L-glutamate 5-phosphate. N-Acetyl-L-glutamate 5-semialdehyde + Orthophosphate + NADP+ <=> N-Acetyl-L-glutamate 5-phosphate + NADPH + H+ (R03443, EC 1.2.1.38). Catalysed by N-acetyl-gamma-glutamyl-phosphate reductase: argC (H1D33_17895).
S-Adenosylmethioninamine + Putrescine <=> Spermidine. S-Adenosylmethioninamine + Putrescine <=> 5'-Methylthioadenosine + Spermidine (R01920, EC 2.5.1.16). Catalysed by spermidine synthase: H1D33_07630.
sn-Glycerol 3-phosphate <=> Glycerone phosphate. sn-Glycerol 3-phosphate + NAD+ <=> Glycerone phosphate + NADH + H+ (R00842, EC 1.1.1.94). Catalysed by glycerol-3-phosphate dehydrogenase (NAD(P)+): H1D33_13465.
sn-Glycerol 3-phosphate <=> Glycerone phosphate. sn-Glycerol 3-phosphate + NADP+ <=> Glycerone phosphate + NADPH + H+ (R00844, EC 1.1.1.94). Catalysed by glycerol-3-phosphate dehydrogenase (NAD(P)+): H1D33_13465.
sn-Glycerol 3-phosphate <=> Glycerone phosphate. sn-Glycerol 3-phosphate + FAD <=> Glycerone phosphate + FADH2 (R00848, EC 1.1.5.3). Catalysed by glycerol-3-phosphate dehydrogenase: H1D33_04610.
D-Ribulose 5-phosphate <=> D-Xylulose 5-phosphate (R01529, EC 5.1.3.1). Catalysed by ribulose-phosphate 3-epimerase: rpe (H1D33_17805).
2-Polyprenyl-6-methoxy-1,4-benzoquinone <=> 2-Polyprenyl-3-methyl-6-methoxy-1,4-benzoquinone. 2-Polyprenyl-6-methoxy-1,4-benzoquinone + S-Adenosyl-L-methionine <=> 2-Polyprenyl-3-methyl-6-methoxy-1,4-benzoquinone + S-Adenosyl-L-homocysteine (R08774). Catalysed by demethylmenaquinone methyltransferase / 2-methoxy-6-polyprenyl-1,4-benzoquinol methylase: H1D33_08735.
D-Fructose 6-phosphate <=> D-Fructose 1,6-bisphosphate. ATP + D-Fructose 6-phosphate <=> ADP + D-Fructose 1,6-bisphosphate (R00756, EC 2.7.1.11). Catalysed by ATP-dependent phosphofructokinase / diphosphate-dependent phosphofructokinase: H1D33_28250.
D-Fructose 1,6-bisphosphate <=> Glycerone phosphate + D-Glyceraldehyde 3-phosphate (R01068, EC 4.1.2.13). Catalysed by fructose-bisphosphate aldolase, class II: fbaA (H1D33_07695).
D-Glyceraldehyde 3-phosphate <=> Glycerone phosphate (R01015, EC 5.3.1.1). Catalysed by triosephosphate isomerase (TIM): tpiA (H1D33_27190).
D-Glyceraldehyde 3-phosphate <=> 3-Phospho-D-glyceroyl phosphate. D-Glyceraldehyde 3-phosphate + Orthophosphate + NAD+ <=> 3-Phospho-D-glyceroyl phosphate + NADH + H+ (R01061, EC 1.2.1.12). Catalysed by glyceraldehyde 3-phosphate dehydrogenase (phosphorylating): gap (H1D33_27200).
D-Glyceraldehyde 3-phosphate + D-Fructose 6-phosphate <=> D-Erythrose 4-phosphate + D-Xylulose 5-phosphate. D-Fructose 6-phosphate + D-Glyceraldehyde 3-phosphate <=> D-Erythrose 4-phosphate + D-Xylulose 5-phosphate (R01067, EC 2.2.1.1). Catalysed by transketolase: H1D33_06175, H1D33_22080, H1D33_25940, H1D33_25945, H1D33_26325, H1D33_26330, tkt (H1D33_27150).
D-Glyceraldehyde 3-phosphate + Sedoheptulose 7-phosphate <=> D-Xylulose 5-phosphate + D-Ribose 5-phosphate. Sedoheptulose 7-phosphate + D-Glyceraldehyde 3-phosphate <=> D-Ribose 5-phosphate + D-Xylulose 5-phosphate (R01641, EC 2.2.1.1). Catalysed by transketolase: H1D33_06175, H1D33_22080, H1D33_25940, H1D33_25945, H1D33_26325, H1D33_26330, tkt.
D-Ribose 5-phosphate <=> 5-Phospho-alpha-D-ribose 1-diphosphate. ATP + D-Ribose 5-phosphate <=> AMP + 5-Phospho-alpha-D-ribose 1-diphosphate (R01049, EC 2.7.6.1). Catalysed by ribose-phosphate pyrophosphokinase: H1D33_01830, H1D33_10360.
D-Ribose 5-phosphate <=> D-Ribulose 5-phosphate (R01056, EC 5.3.1.6). Catalysed by ribose 5-phosphate isomerase B: H1D33_00305.
D-Glyceraldehyde 3-phosphate + Sedoheptulose 7-phosphate <=> D-Erythrose 4-phosphate + D-Fructose 6-phosphate. Sedoheptulose 7-phosphate + D-Glyceraldehyde 3-phosphate <=> D-Erythrose 4-phosphate + D-Fructose 6-phosphate (R08575, EC 2.2.1.2). Catalysed by transaldolase: tal (H1D33_27155).
D-Fructose 6-phosphate <=> D-Fructose 1,6-bisphosphate. D-Fructose 1,6-bisphosphate + H2O <=> D-Fructose 6-phosphate + Orthophosphate (R00762, EC 3.1.3.11). Catalysed by fructose-1,6-bisphosphatase II: glpX (H1D33_10955).
D-Fructose 6-phosphate <=> D-Fructose 1,6-bisphosphate. Diphosphate + D-Fructose 6-phosphate <=> Orthophosphate + D-Fructose 1,6-bisphosphate (R00764, EC 2.7.1.90). Catalysed by ATP-dependent phosphofructokinase / diphosphate-dependent phosphofructokinase: H1D33_28250.
D-Mannose 1-phosphate <=> NDP-D-mannose (R11429). Catalysed by NDP-mannose synthase: H1D33_16670.
NDP-2-amino-4-oxo-2,6-dideoxy-D-galactose <=> NDP-2-amino-2,6-dideoxy-D-galactose (R11433). Catalysed by NDP-hexose 4-ketoreductase: H1D33_16700.
L-2-Aminoadipate <=> 2-Oxoadipate. L-2-Aminoadipate + 2-Oxoglutarate <=> 2-Oxoadipate + L-Glutamate (R01939, EC 2.6.1.39). Catalysed by 2-aminoadipate transaminase: H1D33_06240, H1D33_06865.
2-Oxoadipate <=> Glutaryl-CoA. 2-Oxoadipate + CoA + NAD+ <=> Glutaryl-CoA + CO2 + NADH + H+ (R01933, EC 1.2.1.-). Catalysed by dihydrolipoyl dehydrogenase: lpdA.
Glutaryl-CoA <=> Crotonoyl-CoA. Glutaryl-CoA + Electron-transferring flavoprotein <=> Crotonoyl-CoA + Reduced electron-transferring flavoprotein + CO2 (R02488, EC 1.3.8.6). Catalysed by glutaryl-CoA dehydrogenase: H1D33_09395.
Deacetylcephalosporin C <=> Cephalosporin C. Cephalosporin C + H2O <=> Deacetylcephalosporin C + Acetate (R03062, EC 3.1.1.41). Catalysed by cephalosporin-C deacetylase: H1D33_22585, H1D33_24775.
Cephalosporin C <=> (7R)-7-(5-Carboxy-5-oxopentanoyl)aminocephalosporinate. Cephalosporin C + H2O + Oxygen <=> (7R)-7-(5-Carboxy-5-oxopentanoyl)aminocephalosporinate + Ammonia + Hydrogen peroxide (R07400, EC 1.4.3.3). Catalysed by D-amino-acid oxidase: H1D33_16100.
Methyl nogalonate <=> Auraviketone (R06676, EC 5.5.1.23). Catalysed by nogalonic acid methyl ester cyclase / aklanonic acid methyl ester cyclase: H1D33_25685.
Auraviketone <=> Auramycinone. Auraviketone + NADPH + H+ <=> Auramycinone + NADP+ (R06677, EC 1.1.1.362). Catalysed by nogalaviketone/aklaviketone reductase: H1D33_25720.
Nogalavinone <=> 1-OH-Nogalamycinone (R09330). Catalysed by C-1 hydroxylase: H1D33_25585.
Indole <=> L-Tryptophan. L-Serine + Indole <=> L-Tryptophan + H2O (R00674, EC 4.2.1.20). Catalysed by tryptophan synthase alpha chain: trpA; tryptophan synthase beta chain: trpB.
L-Arginine <=> Urea + L-Ornithine. L-Arginine + H2O <=> L-Ornithine + Urea (R00551, EC 3.5.3.1). Catalysed by arginase: H1D33_00990.
L-Arginine <=> L-Citrulline. L-Arginine + H2O <=> L-Citrulline + Ammonia (R00552, EC 3.5.3.6). Catalysed by arginine deiminase: H1D33_06500.
Agmatine <=> Putrescine. Agmatine + H2O <=> Putrescine + Urea (R01157, EC 3.5.3.11). Catalysed by agmatinase: speB (H1D33_11480).
Propanoyl-CoA <=> (S)-Methylmalonyl-CoA. ATP + Propanoyl-CoA + HCO3- <=> ADP + Orthophosphate + (S)-Methylmalonyl-CoA (R01859, EC 6.4.1.3). Catalysed by acetyl-CoA/propionyl-CoA/long-chain acyl-CoA carboxylase, biotin carboxylase, biotin carboxyl carrier protein: H1D33_10760; propionyl-CoA/long-chain acyl-CoA carboxylase carboxyl transferase subunit: H1D33_10850.
Prephenate <=> 3-(4-Hydroxyphenyl)pyruvate. Prephenate + NAD+ <=> 3-(4-Hydroxyphenyl)pyruvate + CO2 + NADH + H+ (R01728, EC 1.3.1.12). Catalysed by prephenate dehydrogenase: H1D33_02060.
Isocitrate <=> Oxalosuccinate. Isocitrate + NADP+ <=> Oxalosuccinate + NADPH + H+ (R01899, EC 1.1.1.42). Catalysed by isocitrate dehydrogenase: H1D33_02305.
Oxalosuccinate <=> 2-Oxoglutarate. Oxalosuccinate <=> 2-Oxoglutarate + CO2 (R00268, EC 1.1.1.42). Catalysed by isocitrate dehydrogenase: H1D33_02305.
(S)-Malate <=> Fumarate. (S)-Malate <=> Fumarate + H2O (R01082, EC 4.2.1.2). Catalysed by fumarate hydratase, class I: H1D33_05075; fumarate hydratase, class II: H1D33_05065.
D-Glucose 1-phosphate <=> alpha-D-Glucose 6-phosphate (R00959, EC 5.4.2.2). Catalysed by phosphoglucomutase: pgm (H1D33_16660).
alpha-D-Glucose 6-phosphate <=> beta-D-Glucose 6-phosphate (R02739, EC 5.3.1.9). Catalysed by glucose-6-phosphate isomerase: pgi (H1D33_23565), H1D33_27160; glucose/mannose-6-phosphate isomerase: H1D33_11570.
beta-D-Glucose 6-phosphate <=> D-Glucono-1,5-lactone 6-phosphate. beta-D-Glucose 6-phosphate + NADP+ <=> D-Glucono-1,5-lactone 6-phosphate + NADPH + H+ (R02736, EC 1.1.1.363, 1.1.1.49). Catalysed by glucose-6-phosphate 1-dehydrogenase: zwf (H1D33_15785), zwf (H1D33_27165).
D-Glucono-1,5-lactone 6-phosphate <=> 6-Phospho-D-gluconate. D-Glucono-1,5-lactone 6-phosphate + H2O <=> 6-Phospho-D-gluconate (R02035, EC 3.1.1.31). Catalysed by 6-phosphogluconolactonase: pgl (H1D33_27175); 6-phosphogluconolactonase: H1D33_00890.
6-Phospho-D-gluconate <=> D-Ribulose 5-phosphate. 6-Phospho-D-gluconate + NADP+ <=> D-Ribulose 5-phosphate + CO2 + NADPH + H+ (R01528, EC 1.1.1.44). Catalysed by 6-phosphogluconate dehydrogenase: gnd (H1D33_06930), gndA (H1D33_29950).
6-Phospho-D-gluconate <=> D-Ribulose 5-phosphate. 6-Phospho-D-gluconate + NAD+ <=> D-Ribulose 5-phosphate + CO2 + NADH + H+ (R10221, EC 1.1.1.343). Catalysed by 6-phosphogluconate dehydrogenase: gnd, gndA.
beta-D-Glucose 6-phosphate <=> D-Glucono-1,5-lactone 6-phosphate. beta-D-Glucose 6-phosphate + NAD+ <=> D-Glucono-1,5-lactone 6-phosphate + NADH + H+ (R10907, EC 1.1.1.363). Catalysed by glucose-6-phosphate 1-dehydrogenase: zwf.
alpha-D-Glucose 6-phosphate <=> beta-D-Fructose 6-phosphate (R02740, EC 5.3.1.9). Catalysed by glucose-6-phosphate isomerase: pgi, H1D33_27160; glucose/mannose-6-phosphate isomerase: H1D33_11570.
alpha-D-Glucose 6-phosphate <=> D-Fructose 6-phosphate (R13199, EC 5.3.1.9). Catalysed by glucose-6-phosphate isomerase: pgi, H1D33_27160; glucose/mannose-6-phosphate isomerase: H1D33_11570.
D-Glucose 1-phosphate <=> D-Glucose 6-phosphate (R08639, EC 5.4.2.2). Catalysed by phosphoglucomutase: pgm.
D-Glucose 6-phosphate <=> D-Glucose. ATP + D-Glucose <=> ADP + D-Glucose 6-phosphate (R00299, EC 2.7.1.2). Catalysed by glucokinase: H1D33_04815, H1D33_13480, H1D33_18435, H1D33_28310.
D-Glucono-1,5-lactone <=> D-Gluconic acid. D-Glucono-1,5-lactone + H2O <=> D-Gluconic acid (R01519, EC 3.1.1.17). Catalysed by gluconolactonase: H1D33_18225.
D-Gluconic acid <=> 6-Phospho-D-gluconate. ATP + D-Gluconic acid <=> ADP + 6-Phospho-D-gluconate (R01737, EC 2.7.1.12). Catalysed by gluconokinase: H1D33_12025, H1D33_26460.
D-Glucose 6-phosphate <=> D-Fructose 6-phosphate (R00771, EC 5.3.1.9). Catalysed by glucose-6-phosphate isomerase: pgi, H1D33_27160; glucose/mannose-6-phosphate isomerase: H1D33_11570.
D-Glucose 6-phosphate <=> 1D-myo-Inositol 3-phosphate (R07324, EC 5.5.1.4). Catalysed by myo-inositol-1-phosphate synthase: H1D33_06785, H1D33_23870, H1D33_29610.
1D-myo-Inositol 3-phosphate <=> myo-Inositol. 1D-myo-Inositol 3-phosphate + H2O <=> myo-Inositol + Orthophosphate (R01187, EC 3.1.3.25). Catalysed by myo-inositol-1(or 4)-monophosphatase: H1D33_12090, H1D33_14775, H1D33_22485, H1D33_23915.
myo-Inositol <=> 2,4,6/3,5-Pentahydroxycyclohexanone. myo-Inositol + NAD+ <=> 2,4,6/3,5-Pentahydroxycyclohexanone + NADH + H+ (R01183, EC 1.1.1.18). Catalysed by myo-inositol 2-dehydrogenase / D-chiro-inositol 1-dehydrogenase: H1D33_23920.
2-Deoxy-scyllo-inosose <=> 2-Deoxy-scyllo-inosamine. 2-Deoxy-scyllo-inosose + L-Glutamine <=> 2-Deoxy-scyllo-inosamine + 2-Oxoglutaramate (R08890, EC 2.6.1.100). Catalysed by L-glutamine:2-deoxy-scyllo-inosose/3-amino-2,3-dideoxy-scyllo-inosose aminotransferase: H1D33_23865.
3-Amino-2,3-dideoxy-scyllo-inosose <=> 2-Deoxystreptamine. 3-Amino-2,3-dideoxy-scyllo-inosose + L-Glutamine <=> 2-Deoxystreptamine + 2-Oxoglutaramate (R08891, EC 2.6.1.101). Catalysed by L-glutamine:2-deoxy-scyllo-inosose/3-amino-2,3-dideoxy-scyllo-inosose aminotransferase: H1D33_23865.
Starch <=> Maltose + Dextrin. Starch <=> Dextrin + Maltose (R02112, EC 3.2.1.1). Catalysed by alpha-amylase: H1D33_24365, H1D33_29305; maltose alpha-D-glucosyltransferase / alpha-amylase: H1D33_01405.
Maltodextrin <=> Maltose. Maltodextrin + H2O <=> Maltose (R11262, EC 3.2.1.1). Catalysed by alpha-amylase: H1D33_24365, H1D33_29305; maltose alpha-D-glucosyltransferase / alpha-amylase: H1D33_01405.
O-Succinyl-L-homoserine <=> Succinate + L-Cystathionine. O-Succinyl-L-homoserine + L-Cysteine <=> L-Cystathionine + Succinate (R03260, EC 2.5.1.48). Catalysed by cystathionine gamma-synthase: H1D33_11235.
Succinate <=> Succinyl-CoA. ATP + Succinate + CoA <=> ADP + Orthophosphate + Succinyl-CoA (R00405, EC 6.2.1.5). Catalysed by succinyl-CoA synthetase alpha subunit: sucD (H1D33_02385); succinyl-CoA synthetase beta subunit: sucC (H1D33_02390).
Succinate <=> Fumarate. Quinone + Succinate <=> Hydroquinone + Fumarate (R02164, EC 1.3.5.1). Catalysed by succinate dehydrogenase flavoprotein subunit: H1D33_02145, H1D33_16780; succinate dehydrogenase iron-sulfur subunit: H1D33_02150, H1D33_16775; succinate dehydrogenase cytochrome b subunit: H1D33_16785.
L-Threonine <=> Glycine. L-Threonine <=> Glycine + Acetaldehyde (R00751, EC 4.1.2.48). Catalysed by threonine aldolase: H1D33_28200.
L-Threonine <=> 2-Oxobutanoate. L-Threonine <=> 2-Oxobutanoate + Ammonia (R00996, EC 4.3.1.19). Catalysed by threonine dehydratase: H1D33_08405, ilvA.
gamma-Carotene <=> Chlorobactene. gamma-Carotene + 2 Acceptor <=> Chlorobactene + 2 Reduced acceptor (R07541, EC 1.3.99.39). Catalysed by carotenoid phi-ring synthase / carotenoid chi-ring synthase: H1D33_04855.
dTDP-4-oxo-2-deoxy-alpha-D-pentos-2-ene <=> dTDP-4-oxo-2-deoxy-beta-L-xylose. dTDP-4-oxo-2-deoxy-alpha-D-pentos-2-ene + NADPH + H+ <=> dTDP-4-oxo-2-deoxy-beta-L-xylose + NADP+ (R11474, EC 1.1.1.-). Catalysed by NDP-hexose C3-ketoreductase / dTDP-4-oxo-2-deoxy-alpha-D-pentos-2-ene 2,3-reductase: H1D33_09350.
Penicillin <=> Penicilloic acid. Penicillin + H2O <=> Penicilloic acid (R06363, EC 3.5.2.6). Catalysed by beta-lactamase class A: H1D33_12245, bla (H1D33_18355), H1D33_18360.
Fe-coproporphyrin III <=> Coproporphyrin III. Fe-coproporphyrin III + 2 H+ <=> Coproporphyrin III + Fe2+ (R11329, EC 4.99.1.9). Catalysed by protoporphyrin/coproporphyrin ferrochelatase: H1D33_26760.
Aminofructose 6-phosphate <=> Iminoerythrose 4-phosphate. Aminofructose 6-phosphate + D-Ribose 5-phosphate <=> Iminoerythrose 4-phosphate + Sedoheptulose 7-phosphate (R06590, EC 2.2.1.1). Catalysed by transketolase: H1D33_06175, H1D33_22080, H1D33_25940, H1D33_25945, H1D33_26325, H1D33_26330, tkt.
AminoDAHP <=> AminoDHQ. AminoDAHP <=> AminoDHQ + Orthophosphate (R06592). Catalysed by 5-deoxy-5-amino-3-dehydroquinate synthase: H1D33_20305.
AminoDHQ <=> 5-Amino-5-deoxy-3-dehydroshikimate. AminoDHQ <=> 5-Amino-5-deoxy-3-dehydroshikimate + H2O (R06593). Catalysed by 5-deoxy-5-amino-3-dehydroquinate dehydratase: H1D33_20285.
5-Amino-5-deoxy-3-dehydroshikimate <=> 3-Amino-5-hydroxybenzoate. 5-Amino-5-deoxy-3-dehydroshikimate <=> 3-Amino-5-hydroxybenzoate + H2O (R06595, EC 4.2.1.144). Catalysed by 3-amino-5-hydroxybenzoate synthase: H1D33_20290.
Kanosamine <=> Kanosamine 6-phosphate. ATP + Kanosamine <=> ADP + Kanosamine 6-phosphate (R06588, EC 2.7.1.179). Catalysed by kanosamine 6-kinase: H1D33_20275.
AMP <=> ADP. ATP + AMP <=> 2 ADP (R00127, EC 2.7.4.3). Catalysed by adenylate kinase: H1D33_02930.
IMP <=> 1-(5'-Phosphoribosyl)-5-formamido-4-imidazolecarboxamide. IMP + H2O <=> 1-(5'-Phosphoribosyl)-5-formamido-4-imidazolecarboxamide (R01127, EC 3.5.4.10). Catalysed by phosphoribosylaminoimidazolecarboxamide formyltransferase / IMP cyclohydrolase: purH (H1D33_02355).
IMP <=> Xanthosine 5'-phosphate. IMP + NAD+ + H2O <=> Xanthosine 5'-phosphate + NADH + H+ (R01130, EC 1.1.1.205). Catalysed by IMP dehydrogenase: H1D33_02515, guaB (H1D33_02520).
Xanthosine 5'-phosphate <=> Xanthine. Xanthosine 5'-phosphate + Diphosphate <=> Xanthine + 5-Phospho-alpha-D-ribose 1-diphosphate (R02142, EC 2.4.2.8). Catalysed by hypoxanthine phosphoribosyltransferase: hpt (H1D33_05425).
Xanthosine 5'-phosphate <=> Xanthosine. Xanthosine 5'-phosphate + H2O <=> Xanthosine + Orthophosphate (R02719, EC 3.1.3.5). Catalysed by 5'-nucleotidase: H1D33_05700; 5'-nucleotidase: H1D33_26755.
Xanthosine <=> Xanthine. Xanthosine + Orthophosphate <=> Xanthine + alpha-D-Ribose 1-phosphate (R02297, EC 2.4.2.1). Catalysed by purine-nucleoside phosphorylase: deoD (H1D33_05885).
L-Asparagine <=> L-Aspartate. L-Asparagine + H2O <=> L-Aspartate + Ammonia (R00485, EC 3.5.1.1). Catalysed by L-asparaginase: H1D33_14650.
Sulfate <=> Adenylyl sulfate. ATP + Sulfate <=> Diphosphate + Adenylyl sulfate (R00529, EC 2.7.7.4). Catalysed by sulfate adenylyltransferase subunit 1: H1D33_10385; sulfate adenylyltransferase subunit 2: cysD (H1D33_10380); sulfate adenylyltransferase: cysC (H1D33_02290).
L-Asparagine <=> L-Aspartate. ATP + L-Aspartate + L-Glutamine + H2O <=> AMP + Diphosphate + L-Asparagine + L-Glutamate (R00578, EC 6.3.5.4). Catalysed by asparagine synthase (glutamine-hydrolysing): H1D33_11220, H1D33_18640, asnB (H1D33_26840), H1D33_27570.
Ethanol <=> Acetaldehyde. Ethanol + NADP+ <=> Acetaldehyde + NADPH + H+ (R00746, EC 1.1.1.2). Catalysed by alcohol dehydrogenase (NADP+): H1D33_05140.
Ethanol <=> Acetaldehyde. Ethanol + NAD+ <=> Acetaldehyde + NADH + H+ (R00754, EC 1.1.1.1). Catalysed by S-(hydroxymethyl)glutathione dehydrogenase / alcohol dehydrogenase: H1D33_17425; alcohol dehydrogenase, propanol-preferring: H1D33_21840.
5-Phosphoribosylamine <=> 5-Phospho-alpha-D-ribose 1-diphosphate. 5-Phosphoribosylamine + Diphosphate + L-Glutamate <=> L-Glutamine + 5-Phospho-alpha-D-ribose 1-diphosphate + H2O (R01072, EC 2.4.2.14). Catalysed by amidophosphoribosyltransferase: purF (H1D33_07870).
L-Leucine <=> 4-Methyl-2-oxopentanoate. L-Leucine + 2-Oxoglutarate <=> 4-Methyl-2-oxopentanoate + L-Glutamate (R01090, EC 2.6.1.42). Catalysed by branched-chain amino acid aminotransferase: H1D33_13320.
Butanoyl-CoA <=> Crotonoyl-CoA. Butanoyl-CoA + FAD <=> FADH2 + Crotonoyl-CoA (R01175, EC 1.3.3.6, 1.3.8.7). Catalysed by acyl-CoA oxidase: H1D33_18510; acyl-CoA dehydrogenase: H1D33_05570, H1D33_15170, H1D33_17415, H1D33_23585, H1D33_23895, H1D33_23900, H1D33_25405.
alpha-D-Glucose <=> beta-D-Glucose (R01602, EC 5.1.3.3). Catalysed by aldose 1-epimerase: H1D33_09380.
beta-D-Glucose <=> beta-D-Glucose 6-phosphate. ATP + beta-D-Glucose <=> ADP + beta-D-Glucose 6-phosphate (R01600, EC 2.7.1.2). Catalysed by glucokinase: H1D33_04815, H1D33_13480, H1D33_18435, H1D33_28310.
beta-D-Glucose <=> beta-D-Glucose 6-phosphate. Polyphosphate + beta-D-Glucose <=> Polyphosphate + beta-D-Glucose 6-phosphate (R02187, EC 2.7.1.63). Catalysed by polyphosphate glucokinase: H1D33_03975.
Apo-[acyl-carrier protein] <=> Acyl-carrier protein. CoA + Apo-[acyl-carrier protein] <=> Adenosine 3',5'-bisphosphate + Acyl-carrier protein (R01625, EC 2.7.8.7). Catalysed by enterobactin synthetase component D / holo-[acyl-carrier protein] synthase: H1D33_16320, H1D33_20435.
alpha-D-Glucose <=> alpha-D-Glucose 6-phosphate. ATP + alpha-D-Glucose <=> ADP + alpha-D-Glucose 6-phosphate (R01786, EC 2.7.1.2). Catalysed by glucokinase: H1D33_04815, H1D33_13480, H1D33_18435, H1D33_28310.
alpha-D-Glucose <=> alpha-D-Glucose 6-phosphate. Polyphosphate + alpha-D-Glucose <=> Polyphosphate + alpha-D-Glucose 6-phosphate (R02189, EC 2.7.1.63). Catalysed by polyphosphate glucokinase: H1D33_03975.
N-Acetylornithine <=> N-Acetyl-L-glutamate 5-semialdehyde. N-Acetylornithine + 2-Oxoglutarate <=> N-Acetyl-L-glutamate 5-semialdehyde + L-Glutamate (R02283, EC 2.6.1.11). Catalysed by acetylornithine/N-succinyldiaminopimelate aminotransferase: H1D33_17910.
Prunasin <=> Mandelonitrile. Prunasin + H2O <=> Mandelonitrile + D-Glucose (R02558, EC 3.2.1.21). Catalysed by beta-glucosidase: H1D33_21070, H1D33_25790, H1D33_26275; beta-glucosidase: H1D33_04350, H1D33_15160, H1D33_20835, H1D33_26445, H1D33_29110.
Prunasin <=> Amygdalin. Prunasin + D-Glucose <=> Amygdalin + H2O (R02985, EC 3.2.1.21). Catalysed by beta-glucosidase: H1D33_21070, H1D33_25790, H1D33_26275; beta-glucosidase: H1D33_04350, H1D33_15160, H1D33_20835, H1D33_26445, H1D33_29110.
(S)-3-Hydroxybutanoyl-CoA <=> Crotonoyl-CoA. (S)-3-Hydroxybutanoyl-CoA <=> Crotonoyl-CoA + H2O (R03026, EC 4.2.1.17). Catalysed by enoyl-CoA hydratase: H1D33_13055, H1D33_25420.
(S)-2-Methylbutanoyl-CoA <=> 2-Methylbut-2-enoyl-CoA. (S)-2-Methylbutanoyl-CoA + Acceptor <=> 2-Methylbut-2-enoyl-CoA + Reduced acceptor (R03172, EC 1.3.8.5, 1.3.8.7). Catalysed by acyl-CoA dehydrogenase: H1D33_05570, H1D33_15170, H1D33_17415, H1D33_23585, H1D33_23895, H1D33_23900, H1D33_25405; short-chain 2-methylacyl-CoA dehydrogenase: H1D33_07180.
Links (S)-2-Methylbutanoyl-CoA and CoA. (S)-2-Methylbutanoyl-CoA + Enzyme N6-(dihydrolipoyl)lysine <=> CoA + [Dihydrolipoyllysine-residue (2-methylpropanoyl)transferase] S-(2-methylbutanoyl)dihydrolipoyllysine (R03174, EC 2.3.1.168). Catalysed by 2-oxoisovalerate dehydrogenase E2 component (dihydrolipoyl transacylase): H1D33_07500, H1D33_22855.
5-Phosphoribosylamine <=> 5'-Phosphoribosylglycinamide. ATP + 5-Phosphoribosylamine + Glycine <=> ADP + Orthophosphate + 5'-Phosphoribosylglycinamide (R04144, EC 6.3.4.13). Catalysed by phosphoribosylamine---glycine ligase: purD (H1D33_07730).
5'-Phosphoribosylglycinamide <=> 5'-Phosphoribosyl-N-formylglycinamide. 10-Formyltetrahydrofolate + 5'-Phosphoribosylglycinamide <=> Tetrahydrofolate + 5'-Phosphoribosyl-N-formylglycinamide (R04325, EC 2.1.2.2). Catalysed by phosphoribosylglycinamide formyltransferase 1: purN (H1D33_02360).
5'-Phosphoribosyl-N-formylglycinamide <=> 2-(Formamido)-N1-(5'-phosphoribosyl)acetamidine. ATP + 5'-Phosphoribosyl-N-formylglycinamide + L-Glutamine + H2O <=> ADP + Orthophosphate + 2-(Formamido)-N1-(5'-phosphoribosyl)acetamidine + L-Glutamate (R04463, EC 6.3.5.3). Catalysed by phosphoribosylformylglycinamidine synthase subunit PurS: purS (H1D33_07840); phosphoribosylformylglycinamidine synthase subunit PurQ / glutaminase: purQ.
2-(Formamido)-N1-(5'-phosphoribosyl)acetamidine <=> Aminoimidazole ribotide. ATP + 2-(Formamido)-N1-(5'-phosphoribosyl)acetamidine <=> ADP + Orthophosphate + Aminoimidazole ribotide (R04208, EC 6.3.3.1). Catalysed by phosphoribosylformylglycinamidine cyclo-ligase: purM (H1D33_07875).
Aminoimidazole ribotide <=> 5-Carboxyamino-1-(5-phospho-D-ribosyl)imidazole. ATP + Aminoimidazole ribotide + HCO3- <=> ADP + Orthophosphate + 5-Carboxyamino-1-(5-phospho-D-ribosyl)imidazole (R07404, EC 6.3.4.18). Catalysed by 5-(carboxyamino)imidazole ribonucleotide synthase: H1D33_11305.
5-Carboxyamino-1-(5-phospho-D-ribosyl)imidazole <=> 1-(5-Phospho-D-ribosyl)-5-amino-4-imidazolecarboxylate (R07405, EC 5.4.99.18). Catalysed by 5-(carboxyamino)imidazole ribonucleotide mutase: purE (H1D33_11310).
1-(5-Phospho-D-ribosyl)-5-amino-4-imidazolecarboxylate <=> 1-(5'-Phosphoribosyl)-5-amino-4-(N-succinocarboxamide)-imidazole. ATP + 1-(5-Phospho-D-ribosyl)-5-amino-4-imidazolecarboxylate + L-Aspartate <=> ADP + Orthophosphate + 1-(5'-Phosphoribosyl)-5-amino-4-(N-succinocarboxamide)-imidazole (R04591, EC 6.3.2.6). Catalysed by phosphoribosylaminoimidazole-succinocarboxamide synthase: H1D33_01845.
1-(5'-Phosphoribosyl)-5-amino-4-imidazolecarboxamide <=> 1-(5'-Phosphoribosyl)-5-formamido-4-imidazolecarboxamide. 10-Formyltetrahydrofolate + 1-(5'-Phosphoribosyl)-5-amino-4-imidazolecarboxamide <=> Tetrahydrofolate + 1-(5'-Phosphoribosyl)-5-formamido-4-imidazolecarboxamide (R04560, EC 2.1.2.3). Catalysed by phosphoribosylaminoimidazolecarboxamide formyltransferase / IMP cyclohydrolase: purH.
(2S,3S)-3-Hydroxy-2-methylbutanoyl-CoA <=> 2-Methylbut-2-enoyl-CoA. (2S,3S)-3-Hydroxy-2-methylbutanoyl-CoA <=> 2-Methylbut-2-enoyl-CoA + H2O (R04204, EC 4.2.1.17). Catalysed by enoyl-CoA hydratase: H1D33_13055, H1D33_25420.
2-Octaprenyl-6-methoxy-1,4-benzoquinone <=> 2-Octaprenyl-3-methyl-6-methoxy-1,4-benzoquinone. 2-Octaprenyl-6-methoxy-1,4-benzoquinone + S-Adenosyl-L-methionine <=> 2-Octaprenyl-3-methyl-6-methoxy-1,4-benzoquinone + S-Adenosyl-L-homocysteine (R04990). Catalysed by demethylmenaquinone methyltransferase / 2-methoxy-6-polyprenyl-1,4-benzoquinol methylase: H1D33_08735.
2-Octaprenyl-3-methyl-5-hydroxy-6-methoxy-1,4-benzoquinone <=> Ubiquinone-8. 2-Octaprenyl-3-methyl-5-hydroxy-6-methoxy-1,4-benzoquinone + S-Adenosyl-L-methionine <=> Ubiquinone-8 + S-Adenosyl-L-homocysteine (R05614, EC 2.1.1.64). Catalysed by 2-polyprenyl-6-hydroxyphenyl methylase / 3-demethylubiquinone-9 3-methyltransferase: H1D33_05195.
3,5-Dihydroxy-phenylglycine <=> 3,5-Dihydroxyphenylglyoxylate. 3,5-Dihydroxy-phenylglycine + 2-Oxoglutarate <=> 3,5-Dihydroxyphenylglyoxylate + L-Glutamate (R06634, EC 2.6.1.103). Catalysed by (S)-3,5-dihydroxyphenylglycine transaminase: H1D33_22915, H1D33_24955.
Diplopterol <=> Squalene. Squalene + H2O <=> Diplopterol (R07323, EC 4.2.1.129). Catalysed by squalene-hopene/tetraprenyl-beta-curcumene cyclase: H1D33_24625.
Butanoyl-CoA <=> Crotonoyl-CoA. Butanoyl-CoA + NADP+ <=> Crotonoyl-CoA + NADPH + H+ (R09738, EC 1.3.1.86). Catalysed by crotonyl-CoA reductase: ccrA (H1D33_01025).
dTDP-6-deoxy-beta-L-talose <=> dTDP-L-rhamnose (R10279, EC 5.1.3.25). Catalysed by dTDP-L-rhamnose 4-epimerase: H1D33_22445.
Very-long-chain acyl-CoA <=> Very-long-chain alpha-carboxyacyl-CoA. ATP + Very-long-chain acyl-CoA + HCO3- <=> ADP + Orthophosphate + Very-long-chain alpha-carboxyacyl-CoA (R13256, EC 6.4.1.-). Catalysed by acetyl-CoA/propionyl-CoA/long-chain acyl-CoA carboxylase, biotin carboxylase, biotin carboxyl carrier protein: H1D33_10760; propionyl-CoA/long-chain acyl-CoA carboxylase carboxyl transferase subunit: H1D33_10850.
Bilirubin <=> Biliverdin. Bilirubin + Oxidised coenzyme F420-(gamma-Glu)n <=> Biliverdin + Reduced coenzyme F420-(gamma-Glu)n (R12481, EC 1.3.98.-). Catalysed by F420H(2)-dependent biliverdin reductase: H1D33_09515.
Links Very-long-chain acyl-[acyl-carrier protein] and Very-long-chain trans-2-enoyl-[acyl-carrier protein]. Very-long-chain acyl-[acyl-carrier protein] + NAD+ <=> Very-long-chain trans-2-enoyl-[acyl-carrier protein] + NADH + H+ (R13265, EC 1.3.1.118). Catalysed by meromycolic acid enoyl-[acyl-carrier protein] reductase: fabI.
UDP-glucose <=> D-Glucose 1-phosphate. UTP + D-Glucose 1-phosphate <=> Diphosphate + UDP-glucose (R00289, EC 2.7.7.9). Catalysed by UTP--glucose-1-phosphate uridylyltransferase: H1D33_10205.
UDP-glucose <=> Amylose. UDP-glucose + Amylose <=> UDP + Amylose (R00292, EC 2.4.1.11). Catalysed by glycogen synthase: H1D33_19335, H1D33_26555, H1D33_27560.
D-Fructose <=> D-Fructose 6-phosphate. ATP + D-Fructose <=> ADP + D-Fructose 6-phosphate (R00760, EC 2.7.1.4). Catalysed by fructokinase: H1D33_26830.
Sucrose <=> D-Fructose. Sucrose + H2O <=> D-Fructose + D-Glucose (R00801, EC 3.2.1.20). Catalysed by alpha-glucosidase: H1D33_00825, H1D33_10430, H1D33_10455, H1D33_20060.
UDP-glucose <=> alpha,alpha'-Trehalose 6-phosphate. UDP-glucose + alpha-D-Glucose 6-phosphate <=> UDP + alpha,alpha'-Trehalose 6-phosphate (R02737, EC 2.4.1.15). Catalysed by trehalose 6-phosphate synthase: H1D33_00475, H1D33_28290.
UDP-glucose <=> UDP-3-ketoglucose. UDP-glucose + NAD+ <=> UDP-3-ketoglucose + NADH + H+ (R06594, EC 1.1.1.-). Catalysed by oxidoreductase: H1D33_20295.
UDP-3-ketoglucose <=> UDP-kanosamine. UDP-3-ketoglucose + L-Glutamate <=> UDP-kanosamine + 2-Oxoglutarate (R06586, EC 2.6.1.-). Catalysed by 3-amino-5-hydroxybenzoate synthase: H1D33_20290.
UDP-kanosamine <=> Kanosamine (R06587). Catalysed by AHBA synthesis associated protein: H1D33_20300.
(S)-3-Methyl-2-oxopentanoic acid + Enzyme N6-(lipoyl)lysine <=> [Dihydrolipoyllysine-residue (2-methylpropanoyl)transferase] S-(2-methylbutanoyl)dihydrolipoyllysine + CO2 (R04225, EC 1.2.4.4). Catalysed by 2-oxoisovalerate dehydrogenase E1 component subunit alpha: pdhA (H1D33_07510), pdhA (H1D33_22865); 2-oxoisovalerate dehydrogenase E1 component subunit beta: H1D33_07505, H1D33_22860; 2-oxoisovalerate dehydrogenase E1 component: H1D33_29075.
Prephytoene diphosphate <=> all-trans-Phytoene + Diphosphate (R07270, EC 2.5.1.32). Catalysed by 15-cis-phytoene synthase: H1D33_08020.
Enzyme N6-(dihydrolipoyl)lysine + NAD+ <=> Enzyme N6-(lipoyl)lysine + NADH + H+ (R07618, EC 1.8.1.4). Catalysed by dihydrolipoyl dehydrogenase: lpdA.
Long-chain acyl-[acyl-carrier protein] + NAD+ <=> Long-chain trans-2-enoyl-[acyl-carrier protein] + NADH + H+ (R13261, EC 1.3.1.118). Catalysed by meromycolic acid enoyl-[acyl-carrier protein] reductase: fabI.

[Other genes on the map]
ppdK (H1D33_17975): pyruvate, phosphate dikinase [K01006; EC 2.7.9.1]
ppdK (H1D33_29760): pyruvate, phosphate dikinase [K01006; EC 2.7.9.1]
H1D33_13580: phosphate acyltransferase PlsX [K03621; EC 2.3.1.274]
H1D33_21175: phosphate acyltransferase PlsX [K03621; EC 2.3.1.274]
H1D33_25930: [LysW]-aminoadipate kinase [K05828; EC 2.7.2.17, 2.7.2.19]
argC (H1D33_25925): N-acetyl-gamma-glutamyl-phosphate reductase [K05829; EC 1.2.1.103, 1.2.1.106]
H1D33_24290: STM4012 family radical SAM protein [K21168]
H1D33_25005: flavin reductase family protein [K21297; EC 1.5.1.36]

The pathway described above: Biosynthesis of secondary metabolites - Micromonospora robiginosa
KEGG pathway mfeu01110

[Modules complete in this genome]
Valine/isoleucine biosynthesis, pyruvate => valine / 2-oxobutanoate => isoleucine (M00019)
Riboflavin biosynthesis, plants and bacteria, GTP => riboflavin/FMN/FAD (M00125)
C10-C20 isoprenoid biosynthesis, bacteria (M00364)
C10-C20 isoprenoid biosynthesis, archaea (M00365)
Pantothenate biosynthesis, valine/L-aspartate => pantothenate (M00119)
Threonine biosynthesis, aspartate => homoserine => threonine (M00018)
C5 isoprenoid biosynthesis, non-mevalonate pathway (M00096)
Lycopene biosynthesis, geranylgeranyl-PP => lycopene (M00097)
Type II polyketide backbone biosynthesis, acyl-CoA + malonyl-CoA => polyketide (M00778)
Nogalavinone/aklavinone biosynthesis, deoxynogalonate/deoxyaklanonate => nogalavinone/aklavinone (M00781)
Leucine biosynthesis, 2-oxoisovalerate => 2-oxoisocaproate (M00432)
Siroheme biosynthesis, glutamyl-tRNA => siroheme (M00846)
dTDP-L-Rha biosynthesis, Glc-1P => dTDP-L-Rha (M00793)
Deferoxamine biosynthesis, lysine => deferoxamine E/B (M01053)
Ornithine-ammonia cycle (M00978)

[Related pathways]
Glycolysis / Gluconeogenesis; Citrate cycle (TCA cycle); Pentose phosphate pathway; Ascorbate and aldarate metabolism; Mycolic acid biosynthesis; Ubiquinone and other terpenoid-quinone biosynthesis; Arginine biosynthesis; Purine metabolism; Alanine, aspartate and glutamate metabolism; Tetracycline biosynthesis; Glycine, serine and threonine metabolism; Monobactam biosynthesis; Cysteine and methionine metabolism; Valine, leucine and isoleucine degradation; Valine, leucine and isoleucine biosynthesis; Lysine biosynthesis; Penicillin and cephalosporin biosynthesis; Carbapenem biosynthesis; Prodigiosin biosynthesis; Histidine metabolism; Tryptophan metabolism; Phenylalanine, tyrosine and tryptophan biosynthesis; Novobiocin biosynthesis; Phenazine biosynthesis; Cyanoamino acid metabolism; Starch and sucrose metabolism; Streptomycin biosynthesis; Polyketide sugar unit biosynthesis; Neomycin, kanamycin and gentamicin biosynthesis; Acarbose and validamycin biosynthesis; Glycerophospholipid metabolism; alpha-Linolenic acid metabolism; Glyoxylate and dicarboxylate metabolism; Butanoate metabolism; Riboflavin metabolism; Pantothenate and CoA biosynthesis; Porphyrin metabolism; Terpenoid backbone biosynthesis; Carotenoid biosynthesis; Sesquiterpenoid and triterpenoid biosynthesis; Biosynthesis of various plant secondary metabolites; Biosynthesis of ansamycins; Type I polyketide structures; Biosynthesis of siderophore group nonribosomal peptides; Biosynthesis of vancomycin group antibiotics; Biosynthesis of type II polyketide backbone; Biosynthesis of type II polyketide products; Biosynthesis of enediyne antibiotics
